Model Exported from COBRA Toolbox (hongzhonglu/yeast_GEM_multi_omics_analysis): Lysine metabolism
Organism: Saccharomyces cerevisiae S288C
8 reactions and 10 genes.

1. 2-aminoadipate transaminase (r_0018)
   2-oxoadipic acid + L-glutamate <-> 2-oxoglutarate + L-2-aminoadipate  (cytoplasm)
   Genes: YER152C or ARO8 or BNA3

2. L-aminoadipate-semialdehyde dehydrogenase (NADPH) (r_0678)
   ATP + H+ + L-2-aminoadipate + NADPH -> AMP + diphosphate + L-allysine + NADP(+)  (cytoplasm)
   Genes: LYS2 and LYS5

3. saccharopine dehydrogenase (NADP, L-glutamate forming) (r_0989)
   H+ + L-allysine + L-glutamate + NADPH -> H2O + L-saccharopine + NADP(+)  (cytoplasm)
   Genes: LYS9

4. saccharopine dehydrogenase (NAD, L-lysine forming) (r_0988)
   H2O + L-saccharopine + NAD -> 2-oxoglutarate + H+ + L-lysine + NADH  (cytoplasm)
   Genes: LYS1

5. 2-methylcitrate dehydratase (r_0027)
   homocitrate <-> but-1-ene-1,2,4-tricarboxylic acid + H2O  (cytoplasm)
   Genes: LYS4
   Note: MetaNetX ID curated (PR #220)

6. homoacontinate hydratase (r_0542)
   but-1-ene-1,2,4-tricarboxylic acid + H2O <-> homoisocitrate  (cytoplasm)
   Genes: ACO2 or LYS4

7. homoisocitrate dehydrogenase (r_0545)
   homoisocitrate + NAD -> 2-oxoadipic acid + carbon dioxide + NADH  (cytoplasm)
   Genes: LYS12
   Note: model.S(606,430) curated (PR #222)

8. citrate hydroxymutase (r_4262)
   citrate <-> isocitrate  (cytoplasm)
   Genes: ACO2
   Note: added after new annotation (PR #142)